beta-Alanine metabolism in Enterococcus faecalis R712
Subsystem of 699186.6 (emmamglass/Bacterial_Pathogens_GENRE_Database), a genome-scale metabolic model of Enterococcus faecalis R712. It holds 4 reactions and 5 genes.
The model file names no subsystems; reactions are grouped by the subsystem or pathway that their identifiers have in BiGG, VMH, KEGG or MetaCyc, so a group may be only a fragment of its pathway.
Identifiers like dalk:DSCA_19510 are KEGG genes, often of other species, which seem to stand in for this genome's matching genes.

1. L-Aspartate 1-Carboxy-Lyase (Beta-Alanine-Forming) (rxn00346_c), EC 4.1.1.11, 4.1.1.15
   L-Aspartate + H+ → beta-Alanine + CO2  (cytosol)
   Genes: dalk:DSCA_19510 or efa:EF1858

2. 3-aminopropanal:NAD+ oxidoreductase (rxn31895_c), EC 1.2.1.-, 1.2.1.19, 1.2.1.3
   3-Aminopropanal + H2O + NAD ⇌ NADH + 2 H+ + beta-Alanine  (cytosol)
   Genes: efi:OG1RF_10198

3. Pantoate:Beta-Alanine Ligase (Amp-Forming) (rxn35352_c), EC 6.3.2.1
   ATP + beta-Alanine + Pantoate → PAN + PPi + AMP + 2 H+  (cytosol)
   Genes: efa:EF1859

4. 3-Hydroxypropionyl-CoA hydro-lyase (rxn32064_c), EC 4.2.1.116, 4.2.1.17
   3-Hydroxypropanoyl-CoA ⇌ H2O + Acrylyl-CoA  (cytosol)
   Genes: dex:HWD60_13890